One subsystem of Path2Models BMID000000140644, a genome-scale metabolic model of Alcanivorax borkumensis (strain SK2 / ATCC 700651 / DSM 11573): 1 reaction and 1 gene.
The model assigns no subsystems; reactions are grouped by the KEGG pathway of their KEGG reaction, so a group may be only a fragment of its pathway. Arrows are two-way because the pipeline did not curate directions.

1. FMNH2:NAD+ oxidoreductase, EC 1.5.1.-, 1.5.1.29, 1.5.1.39, 1.5.1.41, 1.5.1.42
   2 H(+) + NADH(2-) + flavin mononucleotide ⇌ FMNH2 + NAD(+)  (intracellular)
   Genes: MetaCyc_GHRI_1744_MONOMER

Subsystem: Butirosin and neomycin biosynthesis